# Cardiolipin Biosynthesis CL(18:2(9Z,12Z)/18:3(6Z,9Z,12Z)/20:1(11Z)/22:0) (SMP0081958, PW082974)

Organism: Arabidopsis thaliana
Category: Metabolite Pathway / Metabolic

## Description
Cardiolipin (CL) is an important component of the inner mitochondrial membrane, and it is essential for the optimal function of numerous enzymes that are involved in mitochondrial energy metabolism (Wikipedia). Cardiolipin biosynthesis occurs mainly in the mitochondria. All membrane-localized enzymes are coloured dark green in the image. First, dihydroxyacetone phosphate (or glycerone phosphate) from glycolysis is used by the chloroplastic enzyme glycerol-3-phosphate dehydrogenase [NAD(+)] to synthesize sn-glycerol 3-phosphate. Second, the mitochondrial enzyme glycerol-3-phosphate acyltransferase esterifies an acyl-group to the sn-1 position of sn-glycerol 3-phosphate to form 1-acyl-sn-glycerol 3-phosphate (lysophosphatidic acid or LPA). Third, the enzyme 1-acyl-sn-glycerol-3-phosphate acyltransferase converts LPA into phosphatidic acid (PA or 1,2-diacyl-sn-glycerol 3-phosphate) by esterifying an acyl-group to the sn-2 position of the glycerol backbone. PA is then transferred to the inner mitochondrial membrane to continue cardiolipin synthesis. Fourth, magnesium-dependent phosphatidate cytidylyltransferase catalyzes the conversion of PA into CDP-diacylglycerol. Fifth, CDP-diacylglycerol--glycerol-3-phosphate 3-phosphatidyltransferase synthesizes phosphatidylglycerophosphate (PGP). Sixth, phosphatidylglycerophosphatase and protein-tyrosine phosphatase dephosphorylates PGP to form phosphatidylglycerol (PG). Last, cardiolipin synthase catalyzes the synthesis of cardiolipin by transferring a phosphatidyl group from a second CDP-diacylglycerol to PG. It requires a divalent metal cation cofactor.

## Proteins
Cardiolipin synthase (CMP-forming), mitochondrial (CLS, Q93YW7); Phosphatidate cytidylyltransferase 1 (CDS1, O04928); 1-acyl-sn-glycerol-3-phosphate acyltransferase 3 (LPAT3, Q9SYC8); Putative dual specificity protein phosphatase DSP8 (AT2G35680, Q9ZQP1); glycerol-3-phosphate acyltransferase 1 (GPAT1, Q9SHJ5); CDP-diacylglycerol--glycerol-3-phosphate 3-phosphatidyltransferase 1, chloroplastic (PGP1, O80952); Glycerol-3-phosphate dehydrogenase [NAD(+)] 1, chloroplastic (DHAPRD, Q9SCX9)

## Metabolites
CDP-DG(18:2(9Z,12Z)/18:3(6Z,9Z,12Z)); CDP-DG(20:1(11Z)/22:0); CL(18:2(9Z,12Z)/18:3(6Z,9Z,12Z)/20:1(11Z)/22:0); Coenzyme A; Cytidine monophosphate; Cytidine triphosphate; Dihydroxyacetone phosphate; Glycerol 3-phosphate; Hydrogen Ion; LPA(18:2(9Z,12Z)/0:0); Linoleoyl-CoA; NAD; NADH; PA(18:2(9Z,12Z)/18:3(6Z,9Z,12Z)); PG(18:2(9Z,12Z)/18:3(6Z,9Z,12Z)); PGP(18:2(9Z,12Z)/18:3(6Z,9Z,12Z)); Phosphate; Pyrophosphate; Water; gamma-Linolenoyl-CoA

## Reactions and transport
1. NADH + Dihydroxyacetone phosphate + Hydrogen Ion => NAD + Glycerol 3-phosphate; catalysed by Glycerol-3-phosphate dehydrogenase [NAD(+)], chloroplastic (DHAPRD)
2. Linoleoyl-CoA + Glycerol 3-phosphate => Coenzyme A + LPA(18:2(9Z,12Z)/0:0); catalysed by glycerol-3-phosphate acyltransferase 1 (GPAT1)
3. LPA(18:2(9Z,12Z)/0:0) + gamma-Linolenoyl-CoA => Coenzyme A + PA(18:2(9Z,12Z)/18:3(6Z,9Z,12Z)); catalysed by 1-acyl-sn-glycerol-3-phosphate acyltransferase 3 (LPAT3)
4. Transport: PA(18:2(9Z,12Z)/18:3(6Z,9Z,12Z)) [Mitochondrial Outer Membrane] => PA(18:2(9Z,12Z)/18:3(6Z,9Z,12Z)) [Mitochondrial Inner Membrane]
5. PA(18:2(9Z,12Z)/18:3(6Z,9Z,12Z)) + Cytidine triphosphate => CDP-DG(18:2(9Z,12Z)/18:3(6Z,9Z,12Z)) + Pyrophosphate; catalysed by Phosphatidate cytidylyltransferase 1 (CDS1); EC 2.7.7.41
6. CDP-DG(18:2(9Z,12Z)/18:3(6Z,9Z,12Z)) + Glycerol 3-phosphate => Cytidine monophosphate + PGP(18:2(9Z,12Z)/18:3(6Z,9Z,12Z)); catalysed by CDP-diacylglycerol--glycerol-3-phosphate 3-phosphatidyltransferase 1, chloroplastic (PGP1); EC 2.7.8.5
7. Water + PGP(18:2(9Z,12Z)/18:3(6Z,9Z,12Z)) => Phosphate + PG(18:2(9Z,12Z)/18:3(6Z,9Z,12Z)); catalysed by Putative dual specificity protein phosphatase DSP8 (AT2G35680)
8. CDP-DG(20:1(11Z)/22:0) + PG(18:2(9Z,12Z)/18:3(6Z,9Z,12Z)) => Cytidine monophosphate + CL(18:2(9Z,12Z)/18:3(6Z,9Z,12Z)/20:1(11Z)/22:0); catalysed by Cardiolipin synthase (CMP-forming), mitochondrial (CLS)

## Linked pathways
Glycolysis via Dihydroxyacetone phosphate

## References
PMID 22409430, PMID 22303259, PMID 9628582, PMID 27862469, PMID 14593172, PMID 12897259, PMID 11130712, PMID 14993207, PMID 9085581, PMID 12068104, PMID 10617197